Path2Models BMID000000141037: Aflatoxin biosynthesis
Organism: Acidothermus cellulolyticus (strain ATCC 43068 / 11B)
1 reaction and 1 gene.
The model assigns no subsystems; reactions are grouped by the KEGG pathway of their KEGG reaction, so a group may be only a fragment of its pathway. Arrows are two-way because the pipeline did not curate directions.

reaction | equation | compartment | EC | gene rule | PMID
Acetyl-CoA:carbon-dioxide ligase (ADP-forming) | H(+) + malonyl-CoA(5-) + ADP + phosphate <-> acetyl-CoA(4-) + ATP + bicarbonate | intracellular | 6.4.1.2 | Acel_0548 | -